AGORA2 Coprococcus nov ERR1203948: Cholesterol metabolism
Organism: Coprococcus nov ERR1203948
4 reactions and 4 genes.

1. Dimethylallyltranstransferase, EC 2.5.1.1
   Dimethylallyl diphosphate + Isopentenyl diphosphate → Geranyl diphosphate + Diphosphate  (cytosol)
   Genes: unknown gene and ERR1203948.contigs.RAST.CDS.2283 and unknown genes

2. Geranyltranstransferase, EC 2.5.1.10
   Geranyl diphosphate + Isopentenyl diphosphate → Farnesyl diphosphate + Diphosphate  (cytosol)
   Genes: unknown genes and ERR1203948.contigs.RAST.CDS.2283 and unknown gene

3. Farnesyltranstransferase, EC 2.5.1.29
   Farnesyl diphosphate + Isopentenyl diphosphate → 2-trans,6-trans,10-trans-geranylgeranyl diphosphate(3-) + Diphosphate  (cytosol)
   Genes: ERR1203948.contigs.RAST.CDS.318 or ERR1203948.contigs.RAST.CDS.1911

4. Farnesyltranstransferase (Trans, Trans, Cis-Geranylgeranyl Diphosphate-Generating), EC 2.5.1.-
   Farnesyl diphosphate + Isopentenyl diphosphate → Diphosphate + trans,trans,cis-Geranylgeranyl diphosphate  (cytosol)
   Genes: ERR1203948.contigs.RAST.CDS.2203

Genes: ERR1203948.contigs.RAST.CDS.2283, ERR1203948.contigs.RAST.CDS.318, ERR1203948.contigs.RAST.CDS.1911, ERR1203948.contigs.RAST.CDS.2203